De Novo Triacylglycerol Biosynthesis TG(18:3(6Z,9Z,12Z)/22:5(4Z,7Z,10Z,13Z,16Z)/18:4(6Z,9Z,12Z,15Z)) (PW158656)

Organism: Bos taurus
Category: Metabolic
Propagated by homology from PW025525

Description:
A triglyceride (TG, triacylglycerol, TAG, or triacylglyceride) is an ester derived from glycerol and three fatty acids. Triglycerides are the main constituents of body fat in humans and other animals, as well as vegetable fat. They are also present in the blood to enable the bidirectional transference of adipose fat and blood glucose from the liver, and are a major component of human skin oils. (Wikipedia) De novo biosynthesis of triglycerides is also known as the phosphatidic acid pathway, and it is mainly associated with the liver and adipose tissue. All membrane-localized enzymes are coloured dark green in the image. First, dihydroxyacetone phosphate (or glycerone phosphate) from glycolysis is used by the cytosolic enzyme glycerol-3-phosphate dehydrogenase [NAD(+)] to synthesize sn-glycerol 3-phosphate. Second, the mitochondrial outer membrane enzyme glycerol-3-phosphate acyltransferase esterifies an acyl-group to the sn-1 position of sn-glycerol 3-phosphate to form 1-acyl-sn-glycerol 3-phosphate (lysophosphatidic acid or LPA). The next three steps are localized to the endoplasmic reticulum membrane. The enzyme 1-acyl-sn-glycerol-3-phosphate acyltransferase converts LPA into phosphatidic acid (1,2-diacyl-sn-glycerol 3-phosphate) by esterifying an acyl-group to the sn-2 position of the glycerol backbone. Next, magnesium-dependent phosphatidate phosphatase catalyzes the conversion of phosphatidic acid into diacylglycerol. Last, the enzyme diacylglycerol O-acyltransferase synthesizes triacylglycerol from diacylglycerol and a fatty acyl-CoA.

Proteins:
Glycerol-3-phosphate dehydrogenase [NAD(+)], cytoplasmic (GPD1, Q5EA88)

Metabolites:
Coenzyme A; DG(18:3(6Z,9Z,12Z)/22:5(4Z,7Z,10Z,13Z,16Z)/0:0); Dihydroxyacetone phosphate; Glycerol 3-phosphate; Hydrogen Ion; LysoPA(18:3(6Z,9Z,12Z)/0:0); NAD; NADH; Osbondoyl-CoA; PA(18:3(6Z,9Z,12Z)/22:5(4Z,7Z,10Z,13Z,16Z)); Phosphate; Stearidonoyl-CoA; TG(18:3(6Z,9Z,12Z)/22:5(4Z,7Z,10Z,13Z,16Z)/18:4(6Z,9Z,12Z,15Z)); Water; γ-Linolenoyl-CoA

Reactions among these elements:
1. Dihydroxyacetone phosphate + NADH => Glycerol 3-phosphate + NAD; catalyst: Glycerol-3-phosphate dehydrogenase [NAD(+)], cytoplasmic (GPD1)
2. γ-Linolenoyl-CoA + Glycerol 3-phosphate => Coenzyme A + LysoPA(18:3(6Z,9Z,12Z)/0:0); catalyst: Glycerol-3-phosphate acyltransferase (GNPAT)
3. LysoPA(18:3(6Z,9Z,12Z)/0:0) + Osbondoyl-CoA => Coenzyme A + PA(18:3(6Z,9Z,12Z)/22:5(4Z,7Z,10Z,13Z,16Z)); catalyst: 1-Acyl-sn-glycerol-3-phosphate acyltransferase (AGPAT1)
4. PA(18:3(6Z,9Z,12Z)/22:5(4Z,7Z,10Z,13Z,16Z)) + Water => DG(18:3(6Z,9Z,12Z)/22:5(4Z,7Z,10Z,13Z,16Z)/0:0) + Phosphate; catalyst: Phosphatidate phosphatase
5. DG(18:3(6Z,9Z,12Z)/22:5(4Z,7Z,10Z,13Z,16Z)/0:0) + Stearidonoyl-CoA => TG(18:3(6Z,9Z,12Z)/22:5(4Z,7Z,10Z,13Z,16Z)/18:4(6Z,9Z,12Z,15Z)) + Coenzyme A; catalyst: Diacylglycerol O-acyltransferase